One subsystem of AGORA2 Escherichia coli FDA504, a genome-scale metabolic model of Escherichia coli FDA504, version 2.01: 29 reactions and 32 genes.

- chorismate + L-glutamine -> 4-amino-4-deoxychorismate + L-glutamate in the cytosol. 4-amino-4-deoxychorismate synthase (EC 2.6.1.85), encoded by 1005470.3.2549_22.peg or 1005470.3.4305_21.peg. MetaNetX MNXR30623.
- 4-amino-4-deoxychorismate -> 4-Aminobenzoate + H+ + Pyruvate in the cytosol. 4-aminobenzoate synthase (EC 4.1.3.38), encoded by 1005470.3.1639.peg. MetaNetX MNXR467.
- 2-Amino-4-hydroxy-6-hydroxymethyl-7,8-dihydropteridine + 4-Aminobenzoate -> Dihydropteroate + H2O in the cytosol. dihydropteroate synthase (EC 2.5.1.15), encoded by (WP_000764731.1 or BC21_RS05445) or WP_000445231.1. MetaNetX MNXR1587.
- ATP + Dihydropteroate + L-glutamate -> ADP + 7,8-Dihydrofolate + H+ + phosphate in the cytosol. dihydrofolate synthase (EC 6.3.2.12), encoded by 1005470.3.3244_11_19.peg. MetaNetX MNXR32670.
- 7,8-Dihydrofolate + NADP+ <-> Folate + NADPH in the cytosol. dihydrofolate reductase (EC 1.5.1.3), encoded by BC21_RS13515 or (WP_000624372.1 or BC21_RS23080). MetaNetX MNXR2269.
- 7,8-Dihydrofolate + H+ + NADPH <-> NADP+ + 5,6,7,8-Tetrahydrofolate in the cytosol. Dihydrofolate Reductase (EC 1.5.1.3), encoded by 1005470.3.257_12.peg. Rhea 15012; KEGG R00939; MetaNetX MNXR97401.
- 5-formyltetrahydrofolate(2-) + L-glutamate <-> H+ + N-Formyl-L-glutamate + 5,6,7,8-Tetrahydrofolate in the cytosol. 5-Formyltetrahydrofolate:L-glutamate N-formiminotransferase, encoded by WP_000004459.1 or BC21_RS04985.
- ATP + L-glutamate + 5,6,7,8-Tetrahydrofolate -> ADP + H+ + phosphate + Tetrahydrofolyl-[Glu](2) in the cytosol. TetrahydrofolateL-glutamate gamma-ligase (ADP-forming) (EC 6.3.2.17), encoded by 1005470.3.3244_11_19.peg. MetaNetX MNXR82872.
- 5-Formiminotetrahydrofolate + L-glutamate <-> N-Formimidoyl-L-glutamate + H+ + 5,6,7,8-Tetrahydrofolate in the cytosol. Glutamate formiminotransferase (EC 2.1.2.5) @ Glutamate formyltransferase, encoded by BC21_RS04985 or WP_000004459.1. MetaNetX MNXR32839.
- Glycine + NAD+ + 5,6,7,8-Tetrahydrofolate -> CO2 + 5,10-Methylenetetrahydrofolate + NADH + Ammonium in the cytosol. Glycine Cleavage System (EC 2.1.2.10), encoded by WP_001028610.1 or BC21_RS08640. MetaNetX MNXR83036.
- 5-Methyltetrahydrofolate + NADP+ <-> 2 H+ + 5,10-Methylenetetrahydrofolate + NADPH in the cytosol. methylenetetrahydrofolate reductase NADPH2 (EC 1.5.1.20), encoded by WP_001008791.1 or BC21_RS01590. MetaNetX MNXR3645.
- 5,10-Methylenetetrahydrofolate + NADP+ <-> 5,10-Methenyltetrahydrofolate + NADPH in the cytosol. Methylenetetrahydrofolate Dehydrogenase (NADP) (EC 1.5.1.5), encoded by BC21_RS20555 and BC21_RS20555. Rhea 22815; KEGG R01220; MetaNetX MNXR101749.
- 5-formyltetrahydrofolate(2-) + H+ <-> H2O + 5,10-Methenyltetrahydrofolate in the cytosol. aminomethyltransferase, encoded by BC21_RS08640 or WP_001028610.1. MetaNetX MNXR2272.
- H2O + 5,10-Methenyltetrahydrofolate <-> 10-Formyltetrahydrofolate + H+ in the cytosol. Methenyltetrahydrofolate Cyclohydrolase (EC 3.5.4.9), encoded by BC21_RS20555 and BC21_RS20555. Rhea 23703; KEGG R01655; MetaNetX MNXR101748.
- 10-Formyltetrahydrofolate + ATP + 4 L-glutamate -> 10-formyltetrahydrofolate-[Glu](5) + ADP + 3 H2O + H+ + phosphate in the cytosol. Folylpolyglutamate Synthetase (10Fthf) (EC 6.3.2.17), encoded by BC21_RS09430 and BC21_RS09430. MetaNetX MNXR81305.
- 10-Formyltetrahydrofolate + H2O -> Formate + H+ + 5,6,7,8-Tetrahydrofolate in the cytosol. formyltetrahydrofolate deformylase (EC 3.5.1.10), encoded by WP_000555853.1 or BC21_RS15740. MetaNetX MNXR2317.
- N2-Formyl-N1-(5-phospho-D-ribosyl)glycinamide + 2 H+ + 5,6,7,8-Tetrahydrofolate <-> N1-(5-Phospho-D-ribosyl)glycinamide + H2O + 5,10-Methenyltetrahydrofolate in the cytosol. rxn03005, encoded by WP_001028610.1 or BC21_RS08640.
- 2-Amino-4-hydroxy-6-hydroxymethyl-7,8-dihydropteridine diphosphate + 4-Aminobenzoate -> Dihydropteroate + Diphosphate in the cytosol. dihydropteroate synthase (EC 2.5.1.15), encoded by 1005470.3.4147.peg. MetaNetX MNXR69004.
- 7,8-dihydroneopterin 3-triphosphate(4-) + 3 H2O -> Dihydroneopterin + 2 H+ + 3 phosphate in the cytosol. alkaline phosphatase (Dihydroneopterin) (EC 3.1.3.1), encoded by BC21_RS21315 or WP_001301493.1. MetaNetX MNXR603.
- Dihydroneopterin -> 2-Amino-4-hydroxy-6-hydroxymethyl-7,8-dihydropteridine + glycolaldehyde in the cytosol. dihydroneopterin aldolase (EC 4.1.2.25), encoded by 1005470.3.4025_7.peg. MetaNetX MNXR1567.
- 2-Amino-4-hydroxy-6-hydroxymethyl-7,8-dihydropteridine + ATP -> 2-Amino-4-hydroxy-6-hydroxymethyl-7,8-dihydropteridine diphosphate + AMP + H+ in the cytosol. 2-amino-4-hydroxy-6-hydroxymethyldihydropteridine diphosphokinase (EC 2.7.6.3), encoded by 1005470.3.354.peg. MetaNetX MNXR55638.
- meso-2,6-Diaminoheptanedioate + H2O + NADP+ <-> H+ + L-2-Amino-6-oxopimelate + NADPH + Ammonium in the cytosol. Meso-diaminopimelate D-dehydrogenase (EC 1.4.1.16), encoded by 1005470.3.3767.peg. MetaNetX MNXR93769.
- 7,8-dihydroneopterin 3-triphosphate(4-) + H2O -> Dihydroneopterin monophosphate + H+ + Diphosphate in the cytosol. Dihydroneopterin triphosphate pyrophosphatase (EC 3.6.1.-), no gene assigned. MetaNetX MNXR1717.
- Dihydroneopterin monophosphate + H2O -> Dihydroneopterin + phosphate in the cytosol. Dihydroneopterin monophosphate dephosphorylase (EC 3.6.1.-), no gene assigned. MetaNetX MNXR1716.
- 5-formyltetrahydrofolate(2-) + ATP -> ADP + 5,10-Methenyltetrahydrofolate + phosphate in the cytosol. 5-Formethyltetrahydrofolate Cyclo-Ligase (EC 6.3.3.2), encoded by WP_000192748.1 or BC21_RS06715. Rhea 10491; KEGG R02301; MetaNetX MNXR99668.
- GTP + H2O -> Formamidopyrimidine nucleoside triphosphate in the cytosol. GTP 7, 8-8, 9-Dihydrolase (EC 3.5.4.16), encoded by BC21_RS10190 or (BC21_RS02915 or WP_001065705.1). MetaNetX MNXR2834.
- Formamidopyrimidine nucleoside triphosphate + H2O -> 2,5-Diaminopyrimidine nucleoside triphosphate + Formate + H+ in the cytosol. Formamidopyrimidine Nucleoside Triphosphate 7, 8-8, 9-Dihydrolase (EC 3.5.4.16), encoded by BC21_RS10190 or (WP_001065705.1 or BC21_RS02915). MetaNetX MNXR85297.
- 2,5-Diaminopyrimidine nucleoside triphosphate -> 2,5-Diamino-6-(5-triphosphoryl-3,4-trihydroxy-2-oxopentyl)- amino-4-oxopyrimidine in the cytosol. GTP 7, 8-8, 9-Dihydrolase (EC 3.5.4.16), encoded by BC21_RS10190 or (WP_001065705.1 or BC21_RS02915). MetaNetX MNXR74388.
- 7,8-dihydroneopterin 3-triphosphate(4-) + H2O -> 2,5-Diamino-6-(5-triphosphoryl-3,4-trihydroxy-2-oxopentyl)- amino-4-oxopyrimidine in the cytosol. 2-Amino-4-Hydroxy-6- (Erythro-1, 2, 3-Trihydroxypropyl) Dihydropteridine Triphosphate 7, 8-8, 9-Dihydrolase (EC 3.5.4.16), encoded by BC21_RS10190 or (BC21_RS02915 or WP_001065705.1). MetaNetX MNXR74304.

Genes: WP_000004459.1, BC21_RS04985, 1005470.3.1639.peg, 1005470.3.2549_22.peg, 1005470.3.4305_21.peg, BC21_RS21315, WP_001301493.1, 1005470.3.3767.peg, BC21_RS13515, WP_000624372.1, BC21_RS23080, 1005470.3.257_12.peg, 1005470.3.3244_11_19.peg, 1005470.3.4025_7.peg, WP_000764731.1, BC21_RS05445, WP_000445231.1, 1005470.3.4147.peg, BC21_RS08640, WP_001028610.1, BC21_RS09430, WP_000192748.1, BC21_RS06715, WP_000555853.1, BC21_RS15740, 1005470.3.354.peg, WP_001008791.1, BC21_RS01590, BC21_RS20555, BC21_RS10190, BC21_RS02915, WP_001065705.1

Subsystem: Folate metabolism